. (ModelSEED/MicrobiomeNotebooks): Transport
Organism: Subdoligranulum variabile DSM 15176
87 reactions and 136 genes.
The model file names no subsystems; reactions are grouped by the subsystem or pathway that their identifiers have in BiGG, VMH, KEGG or MetaCyc, so a group may be only a fragment of its pathway.

1. Transport of dicarboxylates, extracellular, EC 2.A.56.-.-
   H+ [extracellular] + Fumarate [extracellular] <-> H+ [cytosol] + Fumarate [cytosol]
   Genes: LNLACP_04750 or LNLACP_09895

2. D-galactose transport via ABC system
   H2O [cytosol] + ATP [cytosol] + Galactose [extracellular] -> ADP [cytosol] + Phosphate [cytosol] + H+ [cytosol] + Galactose [cytosol]
   Genes: LNLACP_14605 and LNLACP_14615 and LNLACP_14610

3. Transport of succinate, extracellular, EC 2.A.56.-.-
   Succinate [extracellular] + H+ [extracellular] <-> Succinate [cytosol] + H+ [cytosol]
   Genes: LNLACP_04750 or LNLACP_09895

4. L-methionine R-oxide transport via ABC system
   H2O [cytosol] + ATP [cytosol] + L-methionine R-oxide [extracellular] -> ADP [cytosol] + Phosphate [cytosol] + H+ [cytosol] + L-methionine R-oxide [cytosol]
   Genes: LNLACP_02865 and LNLACP_02855

5. Lead (Pb+2) ABC transporter
   H2O [cytosol] + ATP [cytosol] + Pb [cytosol] -> ADP [cytosol] + Phosphate [cytosol] + H+ [cytosol] + Pb [extracellular]
   Genes: LNLACP_02080 or LNLACP_03645 or LNLACP_07495 or LNLACP_07630 or LNLACP_07635 or LNLACP_08895

6. salicin transport via PEP:Pyr PTS
   Phosphoenolpyruvate [cytosol] + Salicin [extracellular] <-> Pyruvate [cytosol] + Salicin-6P [cytosol]
   Genes: LNLACP_09415 and LNLACP_03685

7. D-glucosamine transport via PEP:Pyr PTS
   Phosphoenolpyruvate [cytosol] + GLUM [extracellular] <-> Pyruvate [cytosol] + D-Glucosamine phosphate [cytosol]
   Genes: LNLACP_03685

8. D-fructose transport via PEP:Pyr PTS
   Phosphoenolpyruvate [cytosol] + D-Fructose [extracellular] <-> Pyruvate [cytosol] + D-fructose-1-phosphate [cytosol]
   Genes: LNLACP_04050 and LNLACP_04050 and LNLACP_03685 and LNLACP_04050

9. mannitol transport via PEP:Pyr PTS
   Phosphoenolpyruvate [cytosol] + D-Mannitol [extracellular] <-> Pyruvate [cytosol] + D-mannitol-1-phosphate [cytosol]
   Genes: LNLACP_03685

10. maltose transport via PEP:Pyr PTS
   Phosphoenolpyruvate [cytosol] + Maltose [extracellular] <-> Pyruvate [cytosol] + maltose-6-phosphate [cytosol]
   Genes: LNLACP_09010 and LNLACP_09010 and LNLACP_03685

11. sucrose transport via PEP:Pyr PTS
   Phosphoenolpyruvate [cytosol] + Sucrose [extracellular] <-> Pyruvate [cytosol] + 6-Phosphosucrose [cytosol]
   Genes: LNLACP_09115 and (LNLACP_02130 or LNLACP_09115) and LNLACP_08940 and LNLACP_08940 and (LNLACP_02130 or LNLACP_09115) and LNLACP_08940 and LNLACP_03685

12. Galactitol transport via PEP:Pyr PTS
   Phosphoenolpyruvate [cytosol] + Dulcose [extracellular] <-> Pyruvate [cytosol] + Galactitol 1-phosphate [cytosol]
   Genes: LNLACP_03685

13. N-Acetyl-D-glucosamine transport via PEP:Pyr PTS
   Phosphoenolpyruvate [cytosol] + N-Acetyl-D-glucosamine [extracellular] <-> Pyruvate [cytosol] + N-Acetyl-D-glucosamine 6-phosphate [cytosol]
   Genes: LNLACP_03685

14. arbutin transport via PEP:Pyr PTS
   Phosphoenolpyruvate [cytosol] + Ursin [extracellular] <-> Pyruvate [cytosol] + Arbutin-6P [cytosol]
   Genes: LNLACP_09415 and LNLACP_03685

15. D-mannose transport via PEP:Pyr PTS
   Phosphoenolpyruvate [cytosol] + D-Mannose [extracellular] <-> Pyruvate [cytosol] + D-mannose-6-phosphate [cytosol]
   Genes: LNLACP_03685

16. trehalose transport via PEP:Pyr PTS
   Phosphoenolpyruvate [cytosol] + TRHL [extracellular] <-> Pyruvate [cytosol] + Trehalose 6-phosphate [cytosol]
   Genes: LNLACP_03685

17. pyruvate reversible transport via proton symport
   Pyruvate [extracellular] + H+ [extracellular] <-> Pyruvate [cytosol] + H+ [cytosol]

18. Na+/Proline-L symporter
   L-Proline [extracellular] + Na+ [extracellular] <-> L-Proline [cytosol] + Na+ [cytosol]
   Genes: LNLACP_07755

19. Cadmium-translocating P-type ATPase, EC 3.6.3.3, 3.6.3.46, 3.A.3.-.-
   H2O [cytosol] + ATP [cytosol] + Cd2+ [cytosol] -> ADP [cytosol] + Phosphate [cytosol] + H+ [cytosol] + Cd2+ [extracellular]
   Genes: LNLACP_02080 or LNLACP_03645 or LNLACP_07495 or LNLACP_07630 or LNLACP_07635 or LNLACP_08895

20. ATP phosphohydrolase (glycerol-3-phosphate-importing), EC 3.6.3.20, 7.6.2.j
   H2O [cytosol] + ATP [cytosol] + Glycerol-3-phosphate [extracellular] -> ADP [cytosol] + Phosphate [cytosol] + H+ [cytosol] + Glycerol-3-phosphate [cytosol]
   Genes: LNLACP_10115 and LNLACP_09975 and LNLACP_09970 and (LNLACP_04550 or LNLACP_09965 or LNLACP_10130)

21. nonpolar-amino-acid-transporting ATPase, EC 3.6.3.22
   H2O [cytosol] + ATP [cytosol] + L-Leucine [extracellular] -> ADP [cytosol] + Phosphate [cytosol] + H+ [cytosol] + L-Leucine [cytosol]
   Genes: (LNLACP_05445 or LNLACP_09060 or LNLACP_09145 or LNLACP_14250) and LNLACP_14420 and LNLACP_14415 and LNLACP_14425 and LNLACP_14410 and LNLACP_14430

22. chromate transport out via proton antiport, EC 2.A.51.-.-
   H+ [extracellular] + chromate [cytosol] <-> H+ [cytosol] + chromate [extracellular]
   Genes: LNLACP_04310 or LNLACP_04315

23. Ammonia transport via diffusion
   NH3 [extracellular] <-> NH3 [cytosol]
   Genes: LNLACP_07475

24. potassium irreversible transport via proton symporter, EC 2.A.37.-.-
   H+ [extracellular] + K+ [extracellular] <-> H+ [cytosol] + K+ [cytosol]
   Genes: LNLACP_13490 or LNLACP_13485

25. phosphate-transporting ATPase, EC 3.6.3.27, 3.A.1.7.-, 7.3.2.1
   H2O [cytosol] + ATP [cytosol] + Phosphate [extracellular] -> ADP [cytosol] + 2 Phosphate [cytosol] + H+ [cytosol]
   Genes: (LNLACP_06255 and LNLACP_06260 and LNLACP_06250 and LNLACP_06265) or LNLACP_00660 or LNLACP_00855 or LNLACP_00975 or LNLACP_01500 or LNLACP_01760 or LNLACP_03575 or LNLACP_03760 or LNLACP_04515 or LNLACP_04650 or LNLACP_04655 or LNLACP_05860 or LNLACP_06405 or LNLACP_06435 or LNLACP_07780 or LNLACP_07810 or LNLACP_09140 or LNLACP_09690 or LNLACP_09745 or LNLACP_09980 or LNLACP_10115 or LNLACP_10500 or LNLACP_10770 or LNLACP_10795 or LNLACP_11040 or LNLACP_11285 or LNLACP_12100 or LNLACP_12610 or LNLACP_12625 or LNLACP_12895 or LNLACP_14255 or LNLACP_14425 or LNLACP_14430

26. nonpolar-amino-acid-transporting ATPase, EC 3.6.3.22
   H2O [cytosol] + ATP [cytosol] + L-Methionine [extracellular] -> ADP [cytosol] + Phosphate [cytosol] + L-Methionine [cytosol] + H+ [cytosol]
   Genes: LNLACP_02860 and LNLACP_02865 and LNLACP_02855

27. Transport of citrate, extracellular, EC 2.A.1.6.-
   H+ [extracellular] + Citrate [extracellular] <-> H+ [cytosol] + Citrate [cytosol]
   Genes: LNLACP_10165

28. zinc transport via ABC system, EC 3.A.1.15.-, 7.2.2.s
   H2O [cytosol] + ATP [cytosol] + Zn2+ [extracellular] -> ADP [cytosol] + Phosphate [cytosol] + Zn2+ [cytosol] + H+ [cytosol]
   Genes: LNLACP_09325 and LNLACP_09320 and LNLACP_09330

29. Zn2+:proton symport
   Zn2+ [extracellular] + H+ [extracellular] <-> Zn2+ [cytosol] + H+ [cytosol]
   Genes: LNLACP_08985

30. melibiose transport in via symport
   H+ [extracellular] + Melibiose [extracellular] <-> H+ [cytosol] + Melibiose [cytosol]
   Genes: LNLACP_00200 or LNLACP_09825

31. spermidine transport via ABC system, EC 3.6.3.31
   H2O [cytosol] + ATP [cytosol] + Spermidine [extracellular] -> ADP [cytosol] + Phosphate [cytosol] + H+ [cytosol] + Spermidine [cytosol]
   Genes: LNLACP_01480 and LNLACP_01465 and LNLACP_01480 and LNLACP_01470 and LNLACP_01475

32. D-methionine transport via ABC system, EC 7.4.2.j
   H2O [cytosol] + ATP [cytosol] + D-Methionine [extracellular] -> ADP [cytosol] + Phosphate [cytosol] + H+ [cytosol] + D-Methionine [cytosol]
   Genes: LNLACP_02865 and LNLACP_02855

33. L-alanine transport in via proton symport
   L-Alanine [extracellular] + H+ [extracellular] <-> L-Alanine [cytosol] + H+ [cytosol]
   Genes: LNLACP_04380

34. Alanine-Sodium symporter
   L-Alanine [extracellular] + Na+ [extracellular] <-> L-Alanine [cytosol] + Na+ [cytosol]
   Genes: LNLACP_04380

35. Gly-Cys ABC transporters, EC 3.A.1.5.-
   H2O [cytosol] + ATP [cytosol] + Gly-Cys [extracellular] -> ADP [cytosol] + Phosphate [cytosol] + H+ [cytosol] + Gly-Cys [cytosol]
   Genes: (LNLACP_01760 or LNLACP_08595) and LNLACP_08590

36. putrescine transport via ABC system, EC 3.6.3.31
   H2O [cytosol] + ATP [cytosol] + Putrescine [extracellular] -> ADP [cytosol] + Phosphate [cytosol] + H+ [cytosol] + Putrescine [cytosol]
   Genes: LNLACP_01480 and LNLACP_01465 and LNLACP_01480 and LNLACP_01470 and LNLACP_01475

37. Xanthine ion-coupled transport, EC 2.A.40.-.-
   H+ [extracellular] + XAN [extracellular] <-> H+ [cytosol] + XAN [cytosol]
   Genes: LNLACP_04835

38. riboflavin transport in via proton symport
   H+ [extracellular] + Riboflavin [extracellular] <-> H+ [cytosol] + Riboflavin [cytosol]
   Genes: LNLACP_14005

39. ATP phosphohydrolase (polar-amino-acid-importing), EC 3.6.3.21
   H2O [cytosol] + ATP [cytosol] + L-Cysteine [extracellular] -> ADP [cytosol] + Phosphate [cytosol] + H+ [cytosol] + L-Cysteine [cytosol]
   Genes: LNLACP_09930

40. L-arabinose transport via ABC system
   H2O [cytosol] + ATP [cytosol] + L-Arabinose [extracellular] -> ADP [cytosol] + Phosphate [cytosol] + H+ [cytosol] + L-Arabinose [cytosol]
   Genes: LNLACP_05455 and LNLACP_09980 and LNLACP_05445 and LNLACP_05450

41. ATP phosphohydrolase (disaccharide-importing), EC 3.6.3.18
   H2O [cytosol] + ATP [cytosol] + Amylotriose [extracellular] -> ADP [cytosol] + Phosphate [cytosol] + H+ [cytosol] + Amylotriose [cytosol]
   Genes: LNLACP_07570

42. D-alanine transport via proton symport, EC 2.A.3.1.-
   H+ [extracellular] + D-Alanine [extracellular] <-> H+ [cytosol] + D-Alanine [cytosol]
   Genes: LNLACP_04380

43. Maltose-ABC transport, EC 3.6.3.18, 3.6.3.19, 3.A.1.1.-
   H2O [cytosol] + ATP [cytosol] + Maltose [extracellular] -> ADP [cytosol] + Phosphate [cytosol] + H+ [cytosol] + Maltose [cytosol]
   Genes: LNLACP_07570 or (LNLACP_07575 and LNLACP_07580) or ((LNLACP_04545 or LNLACP_05515 or LNLACP_05705) and (LNLACP_01910 or LNLACP_04540 or LNLACP_05285 or LNLACP_05520 or LNLACP_05710 or LNLACP_10125 or LNLACP_10270) and LNLACP_09980)

44. Proton sodium antiport
   H+ [cytosol] + Na+ [extracellular] <-> H+ [extracellular] + Na+ [cytosol]
   Genes: LNLACP_01125 or LNLACP_13620

45. L-methionine S-oxide transport via ABC system
   H2O [cytosol] + ATP [cytosol] + L-Methionine S-oxide [extracellular] -> ADP [cytosol] + Phosphate [cytosol] + H+ [cytosol] + L-Methionine S-oxide [cytosol]
   Genes: LNLACP_02865 and LNLACP_02855

46. D-glucose transport via PEP:Pyr PTS
   D-Glucose [extracellular] + Phosphoenolpyruvate [cytosol] -> Pyruvate [cytosol] + D-glucose-6-phosphate [cytosol]
   Genes: LNLACP_03690 and LNLACP_09010 and LNLACP_06340 and LNLACP_02830 and LNLACP_09010 and LNLACP_02830 and LNLACP_03685

47. phosphate transport in/out via three Na+ symporter, EC 2.A.58.-.-
   Phosphate [extracellular] + 3 Na+ [extracellular] -> Phosphate [cytosol] + 3 Na+ [cytosol]
   Genes: LNLACP_06270

48. magnesium transport in/out via permease (no H+), EC 1.A.35.-.-
   Mg [cytosol] <-> Mg [extracellular]
   Genes: LNLACP_02820 or LNLACP_05790 or LNLACP_05790

49. nonpolar-amino-acid-transporting ATPase, EC 3.6.3.22
   H2O [cytosol] + ATP [cytosol] + L-Isoleucine [extracellular] -> ADP [cytosol] + Phosphate [cytosol] + H+ [cytosol] + L-Isoleucine [cytosol]
   Genes: (LNLACP_05445 or LNLACP_09060 or LNLACP_09145 or LNLACP_14250) and LNLACP_14420 and LNLACP_14415 and LNLACP_14425 and LNLACP_14410 and LNLACP_14430

50. Biotin ABC transporter
   H2O [cytosol] + ATP [cytosol] + BIOT [extracellular] -> ADP [cytosol] + Phosphate [cytosol] + H+ [cytosol] + BIOT [cytosol]
   Genes: LNLACP_11640

51. Vitamin ABC transport
   H2O [cytosol] + ATP [cytosol] + Vitamin B12 [extracellular] -> ADP [cytosol] + Phosphate [cytosol] + H+ [cytosol] + Vitamin B12 [cytosol]
   Genes: LNLACP_00765 and LNLACP_00770 and LNLACP_00760

52. Uracil permease, EC 2.A.40.-.-
   H+ [extracellular] + Uracil [extracellular] <-> H+ [cytosol] + Uracil [cytosol]
   Genes: LNLACP_03625 or LNLACP_04835

53. ATP phosphohydrolase (polar-amino-acid-importing), EC 3.6.3.21, 7.4.2.1
   H2O [cytosol] + ATP [cytosol] + L-Glutamine [extracellular] -> ADP [cytosol] + Phosphate [cytosol] + L-Glutamine [cytosol] + H+ [cytosol]
   Genes: LNLACP_07800 or LNLACP_07805

54. nonpolar-amino-acid-transporting ATPase, EC 3.6.3.22
   H2O [cytosol] + ATP [cytosol] + L-Valine [extracellular] -> ADP [cytosol] + Phosphate [cytosol] + H+ [cytosol] + L-Valine [cytosol]
   Genes: (LNLACP_05445 or LNLACP_09060 or LNLACP_09145 or LNLACP_14250) and LNLACP_14420 and LNLACP_14415 and LNLACP_14425 and LNLACP_14410 and LNLACP_14430

55. D-Glucose-ABC transport, EC 7.5.2.-
   H2O [cytosol] + ATP [cytosol] + D-Glucose [extracellular] -> ADP [cytosol] + Phosphate [cytosol] + D-Glucose [cytosol] + H+ [cytosol]
   Genes: LNLACP_09980

56. ATP phosphohydrolase (disaccharide-importing), EC 3.6.3.18
   H2O [cytosol] + ATP [cytosol] + Sucrose [extracellular] -> ADP [cytosol] + Phosphate [cytosol] + H+ [cytosol] + Sucrose [cytosol]
   Genes: LNLACP_06645 and LNLACP_06655 and LNLACP_06650

57. Adenosylcobalamin transport via ABC system (periplasm), EC 3.6.3.33
   H2O [cytosol] + ATP [cytosol] + Calomide [extracellular] -> ADP [cytosol] + Phosphate [cytosol] + H+ [cytosol] + Calomide [cytosol]
   Genes: LNLACP_00765 and LNLACP_00770 and LNLACP_00760

58. iron (II) transport via diffusion (extracellular to periplasm)
   Fe2+ [cytosol] <-> Fe2+ [extracellular]
   Genes: LNLACP_04935 or LNLACP_09795

59. Cob(1)alamin transport via ABC system (periplasm), EC 3.6.3.33
   H2O [cytosol] + ATP [cytosol] + Cbl [extracellular] -> ADP [cytosol] + Phosphate [cytosol] + H+ [cytosol] + Cbl [cytosol]
   Genes: LNLACP_00765 and LNLACP_00770 and LNLACP_00760

60. maltohexaose transport via ABC system (periplasm)
   H2O [cytosol] + ATP [cytosol] + Maltohexaose [extracellular] -> ADP [cytosol] + Phosphate [cytosol] + H+ [cytosol] + Maltohexaose [cytosol]
   Genes: LNLACP_07570

61. NMN permease (periplasm)
   Nicotinamide ribonucleotide [extracellular] <-> Nicotinamide ribonucleotide [cytosol]
   Genes: LNLACP_03745

62. glycine transport in via sodium symport (periplasm)
   Glycine [extracellular] + Na+ [extracellular] <-> Glycine [cytosol] + Na+ [cytosol]
   Genes: LNLACP_09705

63. cobalt (Co+2) transport via diffusion (extracellular to periplasm)
   Co2+ [cytosol] <-> Co2+ [extracellular]
   Genes: LNLACP_05790

64. chloride (Cl-1) transport via diffusion (extracellular to periplasm)
   Cl- [extracellular] <-> Cl- [cytosol]
   Genes: LNLACP_02030

65. Mercury (Hg+2) ABC transporter (periplasm)
   H2O [cytosol] + ATP [cytosol] + Hg2+ [cytosol] -> ADP [cytosol] + Phosphate [cytosol] + H+ [cytosol] + Hg2+ [extracellular]
   Genes: LNLACP_02080 or LNLACP_03645 or LNLACP_07495 or LNLACP_07630 or LNLACP_07635 or LNLACP_08895

66. Na+/Propionate symporter (periplasm)
   Propionate [extracellular] + Na+ [extracellular] <-> Propionate [cytosol] + Na+ [cytosol]
   Genes: LNLACP_07755

67. rxa45615_c
   2 H+ [cytosol] + 3 Na+ [cytosol] + 2 Reducedferredoxin [cytosol] + Methanophenazine [cytosol] <-> 2 H+ [extracellular] + 3 Na+ [extracellular] + 2 Oxidizedferredoxin [cytosol] + Dihydromethanophenazine [cytosol]
   Genes: LNLACP_02170 or LNLACP_02175 or LNLACP_02185 or LNLACP_02165 or LNLACP_02160 or LNLACP_02180

68. H2Ot5
   H2O [extracellular] <-> H2O [cytosol]

69. Tetrathionate transport in via proton symport
   H+ [extracellular] + Tetrathionate [extracellular] <-> H+ [cytosol] + Tetrathionate [cytosol]

70. acetate reversible transport via proton symport, EC 2.A.1.13.-
   Acetate [extracellular] + H+ [extracellular] <-> Acetate [cytosol] + H+ [cytosol]

71. formate transport in via proton symport
   Formate [extracellular] + H+ [extracellular] <-> Formate [cytosol] + H+ [cytosol]

72. ATP phosphohydrolase (ferric-ion-transporting), EC 3.6.3.30, 7.2.2.e
   H2O [cytosol] + ATP [cytosol] + fe3 [extracellular] -> ADP [cytosol] + Phosphate [cytosol] + H+ [cytosol] + fe3 [cytosol]

73. O2 transport via diffusion
   O2 [extracellular] -> O2 [cytosol]

74. Methanol diffusion
   Methanol [extracellular] <-> Methanol [cytosol]

75. CO2 transporter via diffusion
   CO2 [extracellular] <-> CO2 [cytosol]

76. ethanol transport via diffusion (extracellular to periplasm)
   Ethanol [cytosol] <-> Ethanol [extracellular]

77. acetaldehyde transport via diffusion (extracellular to periplasm)
   Acetaldehyde [cytosol] <-> Acetaldehyde [extracellular]

78. hydrogen transport via diffusion (extracellular to periplasm)
   H2 [cytosol] <-> H2 [extracellular]

79. D-lactate transport via proton symport (periplasm)
   H+ [extracellular] + D-Lactate [extracellular] <-> H+ [cytosol] + D-Lactate [cytosol]

80. (R)-Propane-1,2-diol transport via diffusion (extracellular to periplasm)
   (R)-1,2-Propanediol [cytosol] <-> (R)-1,2-Propanediol [extracellular]

81. h2s transport (periplasm)
   H2S [cytosol] <-> H2S [extracellular]

82. sulfite transport via diffusion (extracellular to periplasm)
   Sulfite [cytosol] <-> Sulfite [extracellular]

83. thiosulfate transport via diffusion (extracellular to periplasm)
   H2S2O3 [cytosol] <-> H2S2O3 [extracellular]

84. Glycoaldehydye reversible transport
   Glycolaldehyde [cytosol] -> Glycolaldehyde [extracellular]

85. sulfate transport in via proton symport, EC 2.A.53.-.-
   Sulfate [extracellular] + H+ [extracellular] -> Sulfate [cytosol] + H+ [cytosol]

86. Copper transport via ABC system
   H2O [cytosol] + ATP [cytosol] + Cu2+ [extracellular] -> ADP [cytosol] + Phosphate [cytosol] + Cu2+ [cytosol] + H+ [cytosol]
   Genes: LNLACP_02080 or LNLACP_03645 or LNLACP_07495 or LNLACP_07630 or LNLACP_07635 or LNLACP_08895

87. Copper-transporting ATPase, EC 3.6.3.-, 3.6.3.4, 3.A.3.-.-
   H2O [cytosol] + ATP [cytosol] + Cu2+ [cytosol] -> ADP [cytosol] + Phosphate [cytosol] + Cu2+ [extracellular] + H+ [cytosol]
   Genes: LNLACP_02080 or LNLACP_03645 or LNLACP_07495 or LNLACP_07630 or LNLACP_07635 or LNLACP_08895